One subsystem of AGORA2 Helicobacter pylori Hp H 45, a genome-scale metabolic model of Helicobacter pylori Hp H 45, version 2.01: 35 reactions and 26 genes.
Reactions are grouped by the subsystem they have in other AGORA2 strains.

reaction | equation | compartment | EC | gene rule | PMID
R07384 | CMP + 2 H+ + Plasmenylethanolamine ⇌ 1-Alkenyl-2-acylglycerol + CDP-ethanolamine(1-) | cytoplasm | - | WP_000967095.1 or AYS09_RS02620 | -
Ethanolamine ammonia-lyase | Ethanolamine → Acetaldehyde + Ammonium | cytoplasm | 4.3.1.7 | AYS09_RS02270 or WP_000893854.1 | -
glucosamine-1-phosphate N-acetyltransferase | Acetyl-CoA + D-Glucosamine 1-phosphate → N-Acetyl-D-glucosamine 1-phosphate + CoA + H+ | cytoplasm | 2.3.1.157 | 992050.3.725_5_4.peg | -
glutamine synthetase (uaaAgld) | ATP + Ammonium + Undecaprenyl-diphospho-N-acetylmuramoyl-(N-acetylglucosamine)-L-alanyl-D-glutamyl-L-lysyl-D-alanyl-D-alanine → ADP + H+ + phosphate + Undecaprenyl-diphospho-N-acetylmuramoyl-(N-acetylglucosamine)-L-alanyl-D-glutaminyl-L-lysyl-D-alanyl-D-alanine | cytoplasm | 6.3.1.2 | AYS09_RS02705 | -
Hexadecanoyl(palmitoyl)-glycerol-3-phosphate O-acyltransferase | Glycerol 3-phosphate + fa6coa,Iso-C16:0 CoA Isohexadecanoyl-CoA ⇌ 1-hexadecanoyl-sn-glycerol 3-phosphate + CoA | cytoplasm | - | WP_001883921.1 or (AYS09_RS06925 and AYS09_RS00475) | -
phosphoglucosamine mutase | D-Glucosamine 1-phosphate ⇌ D-Glucosamine 6-phosphate | cytoplasm | 5.4.2.10 | 992050.3.1178_3.peg or 992050.3.1628_3.peg | -
Stearoyl-glycerol-3-phosphate O-acyltransferase | Glycerol 3-phosphate + Stearoyl-CoA (n-C18:0CoA) → 1-octadecanoyl-sn-glycerol 3-phosphate + CoA | cytoplasm | - | WP_001883921.1 or (AYS09_RS06925 and AYS09_RS00475) | -
Tetradecanoyl-CoA(myristoyl)-glycerol-3-phosphate O-acyltransferase | Glycerol 3-phosphate + Tetradecanoyl-CoA (n-C14:0CoA) ⇌ 1-tetradecanoyl-sn-glycerol 3-phosphate + CoA | cytoplasm | - | WP_001883921.1 or (AYS09_RS00475 and AYS09_RS06925) | -
DTDP-4-Dehydrorhamnose 3, 5-Epimerase | dTDP-4-dehydro-6-deoxy-alpha-D-glucose(2-) → dTDP-4-dehydro-6-deoxy-L-mannose(2-) | cytoplasm | 5.1.3.13 | - | -
myristoyl-lipoteichoic acid synthesis (n=24), linked, N-acetylglucosamine substituted | Myristoyllipoteichoic acid (n=24), linked, unsubstituted + 24 UDP-N-acetyl-alpha-D-glucosamine(2-) ⇌ 24 H+ + Myristoyllipoteichoic acid (n=24), linked, N-acetyl-D-glucosamine + 24 UDP | cytoplasm | 2.7.8.- | AYS09_RS07360 | -
palmitoyl-lipoteichoic acid synthesis (n=24), linked, N-acetylglucosamine substituted | Palmitoyllipoteichoic acid (n=24), linked, unsubstituted + 24 UDP-N-acetyl-alpha-D-glucosamine(2-) ⇌ 24 H+ + Palmitoyllipoteichoic acid (n=24), linked, N-acetyl-D-glucosamine + 24 UDP | cytoplasm | 2.7.8.- | AYS09_RS07360 | -
stearoyl-lipoteichoic acid synthesis (n=24), linked, N-acetylglucosamine substituted | Stearoyllipoteichoic acid (n=24), linked, unsubstituted + 24 UDP-N-acetyl-alpha-D-glucosamine(2-) ⇌ 24 H+ + Stearoyllipoteichoic acid (n=24), linked, N-acetyl-D-glucosamine + 24 UDP | cytoplasm | 2.7.8.- | AYS09_RS07360 | -
anteisopentadecanoyl-lipoteichoic acid synthesis (n=24), linked, N-acetylglucosamine substituted | Anteisopentadecanoyllipoteichoic acid (n=24), linked, unsubstituted + 24 UDP-N-acetyl-alpha-D-glucosamine(2-) ⇌ Anteisopentadecanoyllipoteichoic acid (n=24), linked, N-acetyl-D-glucosamine + 24 H+ + 24 UDP | cytoplasm | 2.7.8.- | AYS09_RS07360 | -
anteisoheptadecanoyl-lipoteichoic acid synthesis (n=24), linked, N-acetylglucosamine substituted | Anteisoheptadecanoyllipoteichoic acid (n=24), linked, unsubstituted + 24 UDP-N-acetyl-alpha-D-glucosamine(2-) ⇌ Anteisoheptadecanoyllipoteichoic acid (n=24), linked, N-acetyl-D-glucosamine + 24 H+ + 24 UDP | cytoplasm | 2.7.8.- | AYS09_RS07360 | -
isotetradecanoyl-lipoteichoic acid synthesis (n=24), linked, N-acetylglucosamine substituted | Isotetradecanoyllipoteichoic acid (n=24), linked, unsubstituted + 24 UDP-N-acetyl-alpha-D-glucosamine(2-) ⇌ 24 H+ + Isotetradecanoyllipoteichoic acid (n=24), linked, N-acetyl-D-glucosamine + 24 UDP | cytoplasm | 2.7.8.- | AYS09_RS07360 | -
isopentadecanoyl-lipoteichoic acid synthesis (n=24), linked, N-acetylglucosamine substituted | Isopentadecanoyllipoteichoic acid (n=24), linked, unsubstituted + 24 UDP-N-acetyl-alpha-D-glucosamine(2-) ⇌ 24 H+ + Isopentadecanoyllipoteichoic acid (n=24), linked, N-acetyl-D-glucosamine + 24 UDP | cytoplasm | 2.7.8.- | AYS09_RS07360 | -
isohexadecanoyl-lipoteichoic acid synthesis (n=24), linked, N-acetylglucosamine substituted | Isohexadecanoyllipoteichoic acid (n=24), linked, unsubstituted + 24 UDP-N-acetyl-alpha-D-glucosamine(2-) ⇌ 24 H+ + Isohexadecanoyllipoteichoic acid (n=24), linked, N-acetyl-D-glucosamine + 24 UDP | cytoplasm | 2.7.8.- | AYS09_RS07360 | -
isoheptadecanoyl-lipoteichoic acid synthesis (n=24), linked, N-acetylglucosamine substituted | Isoheptadecanoyllipoteichoic acid (n=24), linked, unsubstituted + 24 UDP-N-acetyl-alpha-D-glucosamine(2-) ⇌ 24 H+ + Isoheptadecanoyllipoteichoic acid (n=24), linked, N-acetyl-D-glucosamine + 24 UDP | cytoplasm | 2.7.8.- | AYS09_RS07360 | -
UDP-N-acetylenolpyruvoylglucosamine reductase | H+ + NADPH + UDP-N-acetyl-3-O-(1-carboxyvinyl)-D-glucosamine → NADP+ + UDP-N-acetylmuramate | cytoplasm | 1.1.1.158 | WP_000894904.1 or AYS09_RS06460 | -
UDP-N-acetylmuramoyl-L-alanine synthetase | L-alanine + ATP + UDP-N-acetylmuramate → ADP + H+ + phosphate + UDP-N-acetylmuramoyl-L-alanine | cytoplasm | 6.3.2.8 | AYS09_RS03285 or WP_000897533.1 | -
UDP-N-acetylmuramoyl-L-alanyl-D-glutamate synthetase | ATP + D-Glutamate + UDP-N-acetylmuramoyl-L-alanine → ADP + H+ + phosphate + UDP-N-acetylmuramoyl-L-alanyl-D-glutamate | cytoplasm | 6.3.2.9 | WP_000703402.1 or AYS09_RS02625 | -
UDP-N-acetylmuramoyl-L-alanyl-D-glutamate:L-lysine ligase | ATP + L-lysine + UDP-N-acetylmuramoyl-L-alanyl-D-glutamate ⇌ ADP + H+ + phosphate + UDP-N-acetylmuramoyl-L-alanyl-alpha-D-glutamyl-L-lysine | cytoplasm | - | WP_000816585.1 or AYS09_RS03980 | -
UDP-N-acetylmuramoyl-L-alanyl-D-glutamyl-meso-2,6-diaminopimelate synthetase | meso-2,6-Diaminoheptanedioate + ATP + UDP-N-acetylmuramoyl-L-alanyl-D-glutamate → ADP + H+ + phosphate + UDP-N-acetylmuramoyl-L-alanyl-D-gamma-glutamyl-meso-2,6-diaminopimelate | cytoplasm | 6.3.2.13 | AYS09_RS06845 | -
UDP-N-acetylmuramoyl-L-alanyl-D-glutamyl-meso-2,6-diaminopimeloyl-D-alanyl-D-alanine synthetase | D-Alanyl-D-alanine + ATP + UDP-N-acetylmuramoyl-L-alanyl-D-gamma-glutamyl-meso-2,6-diaminopimelate → ADP + H+ + phosphate + UDP-N-acetylmuramoyl-L-alanyl-D-glutamyl-meso-2,6-diaminopimeloyl-D-alanyl-D-alanine | cytoplasm | 6.3.2.15 | - | -
phospho-N-acetylmuramoyl-pentapeptide-transferase (meso-2,6-diaminopimelate) | Undecaprenyl phosphate + UDP-N-acetylmuramoyl-L-alanyl-D-glutamyl-meso-2,6-diaminopimeloyl-D-alanyl-D-alanine → Undecaprenyl-diphospho-N-acetylmuramoyl-L-alanyl-D-glutamyl-meso-2,6-diaminopimeloyl-D-alanyl-D-alanine + UMP | cytoplasm | 2.7.8.13 | WP_000967095.1 or AYS09_RS02620 | -
UDP-N-acetylglucosamine-N-acetylmuramyl-(pentapeptide)pyrophosphoryl-undecaprenol N-acetylglucosamine transferase | UDP-N-acetyl-alpha-D-glucosamine(2-) + Undecaprenyl-diphospho-N-acetylmuramoyl-L-alanyl-D-glutamyl-meso-2,6-diaminopimeloyl-D-alanyl-D-alanine → H+ + Undecaprenyl-diphospho-N-acetylmuramoyl-(N-acetylglucosamine)-L-ala-D-glu-meso-2,6-diaminopimeloyl-D-ala-D-ala + UDP | cytoplasm | 2.4.1.227 | WP_000666602.1 or AYS09_RS02485 | -
glutamine synthetase (uaagmda) | ATP + Ammonium + Undecaprenyl-diphospho-N-acetylmuramoyl-(N-acetylglucosamine)-L-ala-D-glu-meso-2,6-diaminopimeloyl-D-ala-D-ala → ADP + H+ + phosphate + Undecaprenyl-diphospho-N-acetylmuramoyl-(N-acetylglucosamine)-L-alanyl-D-glutaminyl-meso-2,6-diaminopimeloyl-D-alanyl-D-alanine | cytoplasm | 6.3.1.2 | AYS09_RS02705 | -
Peptidoglycan subunit synthesis | Peptidoglycan polymer (n-1 subunits) + H+ + Undecaprenyl-diphospho-N-acetylmuramoyl-(N-acetylglucosamine)-L-ala-D-glu-meso-2,6-diaminopimeloyl-D-ala-D-ala → Peptidoglycan polymer (n subunits) + CO2 + Undecaprenyl diphosphate | cytoplasm | - | AYS09_RS03155 | -
undecaprenyl-diphosphatase | H2O + Undecaprenyl diphosphate → H+ + phosphate + Undecaprenyl phosphate | cytoplasm | 3.6.1.27 | - | -
UDP-N-acetylglucosamine:undecaprenylphosphate N-acetylglucosamine -1-phosphate transferase | UDP-N-acetyl-alpha-D-glucosamine(2-) + Undecaprenyl phosphate → UMP + Undecaprenyl diphospho N-acetyl-glucosamine | cytoplasm | 2.7.8.33 | AYS09_RS07360 | -
phospho-N-acetylmuramoyl-pentapeptide-transferase (gamma-glutamate) | UDP-N-acetylmuramoyl-L-alanyl-gamma-D-glutamyl-L-lysyl-D-alanyl-D-alanine + Undecaprenyl phosphate → Undecaprenyl-diphospho-N-acetylmuramoyl-L-alanyl-gamma-D-glutamyl-L-lysyl-D-alanyl-D-alanine + UMP | cytoplasm | 2.7.8.13 | AYS09_RS02620 or WP_000967095.1 | -
UDP-N-acetylglucosamine-N-acetylmuramyl-(pentapeptide)pyrophosphoryl-undecaprenol N-acetylglucosamine transferase | Undecaprenyl-diphospho-N-acetylmuramoyl-L-alanyl-gamma-D-glutamyl-L-lysyl-D-alanyl-D-alanine + UDP-N-acetyl-alpha-D-glucosamine(2-) → H+ + Undecaprenyl-diphospho-N-acetylmuramoyl-(N-acetylglucosamine)-L-alanyl-gamma-D-glutamyl-L-lysyl-D-alanyl-D-alanine + UDP | cytoplasm | 2.4.1.227 | WP_000666602.1 or AYS09_RS02485 | -
glutamine synthetase (uaaGgla) | ATP + Ammonium + Undecaprenyl-diphospho-N-acetylmuramoyl-(N-acetylglucosamine)-L-alanyl-gamma-D-glutamyl-L-lysyl-D-alanyl-D-alanine → ADP + H+ + phosphate + Undecaprenyl-diphospho-N-acetylmuramoyl-(N-acetylglucosamine)-L-alanyl-D-isoglutaminyl-L-lysyl-D-alanyl-D-alanine | cytoplasm | 6.3.1.2 | AYS09_RS02705 | -
Undecaprenyl diphosphate synthase | Farnesyl diphosphate + 8 Isopentenyl diphosphate → 8 Diphosphate + Undecaprenyl diphosphate | cytoplasm | 2.5.1.31 | AYS09_RS05415 | -
URFGTT | 2-Octaprenyl-6-methoxy-1,4-benzoquinone + S-Adenosyl-L-methionine → 2-Octaprenyl-3-methyl-6-methoxy-1,4-benzoquinone + S-Adenosyl-L-homocysteine + H+ | cytoplasm | 2.1.1.- | 992050.3.1415_13.peg | -

Genes: AYS09_RS07360, WP_000816585.1, AYS09_RS03980, WP_000967095.1, AYS09_RS02620, AYS09_RS02270, WP_000893854.1, 992050.3.725_5_4.peg, AYS09_RS02705, WP_001883921.1, AYS09_RS06925, AYS09_RS00475, AYS09_RS03155, 992050.3.1178_3.peg, 992050.3.1628_3.peg, AYS09_RS06845, WP_000666602.1, AYS09_RS02485, WP_000703402.1, AYS09_RS02625, AYS09_RS03285, WP_000897533.1, WP_000894904.1, AYS09_RS06460, AYS09_RS05415, 992050.3.1415_13.peg

Subsystem: Cell wall biosynthesis